One subsystem of iTH366_modified_tewari (Nexia23/Plasmodium_abs_FBA), a genome-scale metabolic model of an organism or community that the file does not name: 9 reactions and 4 genes.

reaction | equation | compartment | EC | gene rule | PMID
rxn05144 | Glyceraldehyde-3-phosphate + L-Glutamine + D-Ribulose-5-phosphate <=> L-Glutamate + Pyridoxal-5-phosphate | cyto | - | (PF11_0169) and (MAL6P1.215) | -
pyridoxal phosphatase | H2O + Pyridoxal-5-phosphate => Phosphate + Pyridoxal | cyto | 3.1.3.74 | - | -
pyridoxal kinase | ATP + Pyridoxal => ADP + H + Pyridoxal-5-phosphate | cyto | 2.7.1.35 | PFF0775w | -
pyridoxal phosphatase | H2O + Pyridoxamine-5-phosphate => Phosphate + Pyridoxamine | cyto | 3.1.3.74 | - | - Closed in the default model.
pyridoxal kinase | ATP + Pyridoxamine => ADP + H + Pyridoxamine-5-phosphate | cyto | 2.7.1.35 | PFF0775w | -
pyridoxal 5'-phosphate synthase | H2O + O2 + Pyridoxamine-5-phosphate => Hydrogen-peroxide + Ammonium + Pyridoxal-5-phosphate | cyto | 1.4.3.5 | PF14_0570 | -
pyridoxal 5'-phosphate synthase | O2 + Pyridoxine-5-phosphate => Hydrogen-peroxide + Pyridoxal-5-phosphate | cyto | 1.4.3.5 | PF14_0570 | -
pyridoxal phosphatase | H2O + Pyridoxine-5-phosphate => Phosphate + Pyridoxine | cyto | 3.1.3.74 | - | - Closed in the default model.
pyridoxal kinase | ATP + Pyridoxine => ADP + H + Pyridoxine-5-phosphate | cyto | 2.7.1.35 | PFF0775w | -

Genes: PF14_0570, PFF0775w, PF11_0169, MAL6P1.215

Subsystem: Cofactors VitB6Metabolism